AGORA2 Escherichia coli DEC3B: Geraniol degradation
Organism: Escherichia coli DEC3B
4 reactions and 8 genes.

1. geranyl-diphosphate diphosphate-lyase [(3R)-linalool-forming]
   Geranyl diphosphate + H2O ⇌ (3R)-Linalool + Diphosphate  (cytosol)
   Genes: WP_000424181.1 or BE79_RS20530

2. geranial:NAD+ oxidoreductase
   H2O + NAD+ + trans-Citral ⇌ Geranic acid + 2 H+ + NADH  (cytosol)
   Genes: BE79_RS05580 or WP_000799956.1

3. 3-hydroxy-5-methylhex-4-enoyl-CoA:NAD+ oxidoreductase
   3-Hydroxy-5-methylhex-4-enoyl-CoA + NAD+ ⇌ 5-Methyl-3-oxo-4-hexenoyl-CoA + H+ + NADH  (cytosol)
   Genes: BE79_RS10730 or BE79_RS03205

4. 3-hydroxy-3-(4-methylpent-3-en-1-yl)glutaryl-CoA acetate-lyase
   3-Hydroxy-3-(4-methylpent-3-en-1-yl)glutaryl-CoA ⇌ 7-Methyl-3-oxo-6-octenoyl-CoA + Acetate  (cytosol)
   Genes: WP_000224714.1 or BE79_RS06485